Cardiolipin Biosynthesis CL(i-12:0/16:0/16:0/i-20:0) (SMP0685795)

Organism: Rattus norvegicus
Category: Metabolite Pathway / Metabolic
Propagated by homology from SMP0235150

Description:
Cardiolipin (CL) is an important component of the inner mitochondrial membrane where it constitutes about 20% of the total lipid composition. It is essential for the optimal function of numerous enzymes that are involved in mitochondrial energy metabolism (Wikipedia). Cardiolipin biosynthesis occurs mainly in the mitochondria, but there also exists an alternative synthesis route for CDP-diacylglycerol that takes place in the endoplasmic reticulum. This second route may supplement this pathway. All membrane-localized enzymes are coloured dark green in the image. First, dihydroxyacetone phosphate (or glycerone phosphate) from glycolysis is used by the cytosolic enzyme glycerol-3-phosphate dehydrogenase [NAD(+)] to synthesize sn-glycerol 3-phosphate. Second, the mitochondrial outer membrane enzyme glycerol-3-phosphate acyltransferase esterifies an acyl-group to the sn-1 position of sn-glycerol 3-phosphate to form 1-acyl-sn-glycerol 3-phosphate (lysophosphatidic acid or LPA). Third, the enzyme 1-acyl-sn-glycerol-3-phosphate acyltransferase converts LPA into phosphatidic acid (PA or 1,2-diacyl-sn-glycerol 3-phosphate) by esterifying an acyl-group to the sn-2 position of the glycerol backbone. PA is then transferred to the inner mitochondrial membrane to continue cardiolipin synthesis. Fourth, magnesium-dependent phosphatidate cytidylyltransferase catalyzes the conversion of PA into CDP-diacylglycerol. Fifth, CDP-diacylglycerol--glycerol-3-phosphate 3-phosphatidyltransferase synthesizes phosphatidylglycerophosphate (PGP). Sixth, phosphatidylglycerophosphatase and protein-tyrosine phosphatase dephosphorylates PGP to form phosphatidylglycerol (PG). Last, cardiolipin synthase catalyzes the synthesis of cardiolipin by transferring a phosphatidyl group from a second CDP-diacylglycerol to PG. It requires a divalent metal cation cofactor.

References:
PMID 15057822, PMID 22673903, PMID 15489334, PMID 15632090